CA1 (SystemsBioinformatics/pub-data): Alternate Carbon Metabolism
Organism: Pseudomonas putida KT2440
111 reactions and 95 genes.
The model file names no subsystems; reactions are grouped by the subsystem or pathway that their identifiers have in BiGG, VMH, KEGG or MetaCyc, so a group may be only a fragment of its pathway.

- H+ + NADH + 2-Dehydro-D-gluconate → NAD+ + D-Gluconate in the cytosol. 2-dehydro-D-gluconate reductase (NADH), encoded by PP_2533 or PP_4316. RHEA: 27910;27911;27912;27913
MetaNetX (MNX) Equation: MNXR26662
- H+ + NADPH + 5-Dehydro-D-gluconate ⇌ NADP+ + D-Gluconate in the cytosol. 5-dehydro-D-gluconate reductase (EC 1.1.1.69), encoded by PP_1951 or PP_2503. RHEA: 23936;23937;23938;23939
BioCyc: META:GLUCONATE-5-DEHYDROGENASE-RXN;META:RXN-14367
MetaNetX (MNX) Equation: MNXR7181
KEGG Reaction: R01740
- ATP + D-Gluconate → ADP + H+ + 6-Phospho-D-gluconate in the cytosol. Gluconokinase (EC 2.7.1.12), encoded by PP_3416. BioCyc: META:GLUCONOKIN-RXN
BioPath Reaction: RXN00650
MetaNetX (MNX) Equation: MNXR2794
RHEA: 19433;19434;19435;19436
KEGG Reaction: R01737
- H+ + NADPH + 2-Dehydro-D-gluconate → NADP+ + D-Gluconate in the cytosol. 2-dehydro-D-gluconate reductase (NADPH) (EC 1.1.1.215), encoded by PP_2533 or PP_4316. RHEA: 16653;16654;16655;16656
BioCyc: META:1.1.1.215-RXN
MetaNetX (MNX) Equation: MNXR6884
KEGG Reaction: R01739
- H2O + 2-Hydroxyhepta-2-4-dienedioate → 2,4-Dihydroxyhept-2-enedioate in the cytosol. 2hh24dd hydratase, no gene assigned. MetaNetX (MNX) Equation: MNXR81344
- 2,4-Dihydroxyhept-2-enedioate → Pyruvate + Succinic semialdehyde in the cytosol. 2,4-dihydroxyhept-2-ene-1,7-dioic acid aldolase (EC 4.1.2.52), encoded by PP_1880. BioCyc: META:4-HYDROXY-2-KETOPIMELATE-LYSIS-RXN;META:RXN-14146
MetaNetX (MNX) Equation: MNXR59271
KEGG Reaction: R01645;R01647
RHEA: 25788;25789;25790;25791
UniPathway Reaction: UCR01647;UER00422
- Methylisocitrate ⇌ Pyruvate + Succinate in the cytosol. Methylisocitrate lyase (EC 4.1.3.30), encoded by PP_1389 or PP_1510 or PP_2334. RHEA: 16809;16810;16811;16812
BioCyc: META:METHYLISOCITRATE-LYASE-RXN
MetaNetX (MNX) Equation: MNXR3442
KEGG Reaction: R00409
- 3-Methylbutanoic acid + Succinyl-CoA ⇌ Succinate + Isovaleryl-CoA in the cytosol. 3-oxoacid CoA-transferase (Succinyl-CoA: 3-methylbutanoate), encoded by PP_5266. MetaNetX (MNX) Equation: MNXR83514
- CoA + Ferredoxin (oxidized form 4:2) + 4-Methyl-2-oxopentanoate ⇌ H+ + CO2 + Ferredoxin (reduced form 4:2) + Isovaleryl-CoA in the cytosol. 4-methyl-2-oxopentaoate dehydrogenase (ferredoxin), no gene assigned. MetaNetX (MNX) Equation: MNXR84414
- Succinate + Propanoyl-CoA → Succinyl-CoA + Propionate (n-C3:0) in the cytosol. Propanoyl-CoA: succinate CoA-transferase (EC 2.8.3.1), encoded by PP_0154. RHEA: 28010;28011;28012;28013
BioPath Reaction: RXN01356;RXN01453
MetaNetX (MNX) Equation: MNXR4386
BioCyc: META:RXN0-268
- ATP + CoA + Propionate (n-C3:0) → ADP + Phosphate + Propanoyl-CoA in the cytosol. Acetate-CoA ligase (ADP-forming) (EC 6.2.1.13), encoded by PP_3071. RHEA: 29843;29844;29845;29846
BioCyc: META:PROPANOATECOA-LIGASE-RXN
MetaNetX (MNX) Equation: MNXR359
KEGG Reaction: R00920
- H2O + Propanoyl-CoA + Oxaloacetate → H+ + CoA + 2-Methylcitrate in the cytosol. 2-methylcitrate synthase (EC 2.3.3.5), encoded by PP_2335. RHEA: 23780;23781;23782;23783
BioCyc: META:2-METHYLCITRATE-SYNTHASE-RXN
MetaNetX (MNX) Equation: MNXR34853
KEGG Reaction: R00931
- 2-Methylcitrate → H2O + Cis-2-Methylaconitate in the cytosol. 2-methylcitrate dehydratase (EC 4.2.1.79), encoded by PP_2338. RHEA: 17725;17726;17727;17728
BioCyc: META:2-METHYLCITRATE-DEHYDRATASE-RXN
MetaNetX (MNX) Equation: MNXR33677
KEGG Reaction: R04424
- H2O + Cis-2-Methylaconitate ⇌ Methylisocitrate in the cytosol. 2-methylisocitrate dehydratase (EC 4.2.1.99), encoded by PP_2336. RHEA: 17941;17942;17943;17944
BioCyc: META:4.2.1.99-RXN
MetaNetX (MNX) Equation: MNXR3548
KEGG Reaction: R04425
- D-Ribulose 5-phosphate ⇌ D-Arabinose 5-phosphate in the cytosol. Arabinose-5-phosphate isomerase (EC 5.3.1.13), encoded by PP_0957 or PP_1806. BioCyc: META:DARAB5PISOM-RXN
KEGG Reaction: R01530
UniPathway Reaction: UCR01530;UER00473
MetaNetX (MNX) Equation: MNXR300
- H2O + Arbutin 6-phosphate → D-Glucose 6-phosphate + Hydroquinone in the cytosol. Arbutin 6-phosphate glucohydrolase (EC 3.2.1.86), no gene assigned. MetaNetX (MNX) Equation: MNXR80352
- D-Glucose 1-phosphate ⇌ D-Glucose 6-phosphate in the cytosol. Phosphoglucomutase (EC 5.4.2.5), encoded by PP_1777 or PP_3578. BioCyc: META:RXN66-532
MetaNetX (MNX) Equation: MNXR69672
KEGG Reaction: R08639
- H2O + N-acetylmuramate 6-phosphate → N-Acetyl-D-glucosamine 6-phosphate + D-Lactate in the cytosol. N-acetylmuramate 6-phosphate hydrolase (EC 4.2.1.126), no gene assigned. RHEA: 26410;26411;26412;26413
MetaNetX (MNX) Equation: MNXR81471
KEGG Reaction: R08555
- H2O + N-Acetyl-D-glucosamine 6-phosphate → Acetate + D-Glucosamine 6-phosphate in the cytosol. N-acetylglucosamine-6-phosphate deacetylase (EC 3.5.1.25), no gene assigned. BioCyc: META:NAG6PDEACET-RXN
MetaNetX (MNX) Equation: MNXR81575
KEGG Reaction: R02059
RHEA: 22936;22937;22938;22939
UniPathway Reaction: UCR02059;UER00683
- N-Acetyl-D-mannosamine 6-phosphate ⇌ N-Acetyl-D-glucosamine 6-phosphate in the cytosol. N-acetylmannosamine 6-phosphate epimerase (EC 5.1.3.9), no gene assigned. BioCyc: META:NANE-RXN
MetaNetX (MNX) Equation: MNXR81674
KEGG Reaction: R02087
RHEA: 25257;25258;25259;25260
UniPathway Reaction: UCR02087;UER00682
- N-Acetylneuraminate → Pyruvate + N-Acetyl-D-mannosamine in the cytosol. N-Acetylneuraminate lyase (EC 4.1.3.3), no gene assigned. BioCyc: META:ACNEULY-RXN
MetaNetX (MNX) Equation: MNXR26498
KEGG Reaction: R01811
RHEA: 23296;23297;23298;23299
UniPathway Reaction: UCR01811;UER00680
- ATP + N-Acetyl-D-mannosamine → ADP + H+ + N-Acetyl-D-mannosamine 6-phosphate in the cytosol. N-acetyl-D-mannosamine kinase (EC 2.7.1.60), no gene assigned. BioCyc: META:NANK-RXN
MetaNetX (MNX) Equation: MNXR26557
KEGG Reaction: R02705
RHEA: 25253;25254;25255;25256
UniPathway Reaction: UCR02705;UER00681
- NAD+ + Methanol ⇌ H+ + NADH + Formaldehyde in the cytosol. Alcohol dehydrogenase (methanol) (EC 1.1.1.244), encoded by PP_2682. BioCyc: META:METHANOL-DEHYDROGENASE-RXN
MetaNetX (MNX) Equation: MNXR640
KEGG Reaction: R00605
RHEA: 19401;19402;19403;19404
UniPathway Reaction: UCR00605;UER00893
- H+ + NADH + D-Glyceraldehyde ⇌ NAD+ + Glycerol in the cytosol. Alcohol dehydrogenase (glycerol) (EC 1.1.1.72), encoded by PP_1616 or PP_2492 or PP_2803. RHEA: 30027;30028;30029;30030
MetaNetX (MNX) Equation: MNXR68334
KEGG Reaction: R01036
- ATP + Glycerol → ADP + H+ + Glycerol 3-phosphate in the cytosol. Glycerol kinase (EC 2.7.1.30), encoded by PP_1075. BioCyc: META:GLYCEROL-KIN-RXN
BioPath Reaction: RXN00925
MetaNetX (MNX) Equation: MNXR69177
KEGG Reaction: R00847
RHEA: 21644;21645;21646;21647
UniPathway Reaction: UCR00847;UER00672
- NADP+ + Glycerol 3-phosphate ⇌ H+ + NADPH + Dihydroxyacetone phosphate in the cytosol. Glycerol-3-phosphate dehydrogenase (NADP) (EC 1.1.1.94), encoded by PP_4169. RHEA: 11096;11097;11098;11099
BioCyc: META:GLYC3PDEHYDROGBIOSYN-RXN
MetaNetX (MNX) Equation: MNXR2439
KEGG Reaction: R00844
- L-Rhamnulose 1-phosphate ⇌ L-Lactaldehyde + Dihydroxyacetone phosphate in the cytosol. Rhamnulose-1-phosphate aldolase (EC 4.1.2.19), no gene assigned. BioCyc: META:RHAMNULPALDOL-RXN
MetaNetX (MNX) Equation: MNXR84117
KEGG Reaction: R02263
RHEA: 19689;19690;19691;19692
UniPathway Reaction: UCR02263;UER00603
- D-Tagatose 1,6-biphosphate ⇌ Dihydroxyacetone phosphate + Glyceraldehyde 3-phosphate in the cytosol. Tagatose-bisphosphate aldolase (EC 4.1.2.40), no gene assigned. BioCyc: META:TAGAALDOL-RXN
MetaNetX (MNX) Equation: MNXR51075
KEGG Reaction: R01069
RHEA: 22948;22949;22950;22951
UniPathway Reaction: UCR01069;UER00716
- H2O + NAD+ + L-Lactaldehyde → 2 H+ + NADH + L-Lactate in the cytosol. Lactaldehyde dehydrogenase (EC 1.2.1.22), encoded by PP_3646. RHEA: 14277;14278;14279;14280
BioCyc: META:LACTALDDEHYDROG-RXN
MetaNetX (MNX) Equation: MNXR83189
KEGG Reaction: R01446
- H+ + NADH + L-Lactaldehyde ⇌ (S)-Propane-1,2-diol + NAD+ in the cytosol. Lacaldehyde reductase (S-propane-1,2-diol forming) (EC 1.1.1.77), encoded by PP_2049. RHEA: 15933;15934;15935;15936
BioCyc: META:LACTALDREDUCT-RXN
MetaNetX (MNX) Equation: MNXR81650
KEGG Reaction: R02258
- NAD+ + Butanol ⇌ H+ + NADH + Butanal in the cytosol. Alcohol dehydrogenase (butanol) (EC 1.1.1, 1.1.1.-), encoded by PP_2682 or PP_2803. MetaNetX (MNX) Equation: MNXR81653
- H2O + NAD+ + Butanal → 2 H+ + NADH + Butyrate (n-C4:0) in the cytosol. Aldehyde dehydrogenase (butanal, NAD), encoded by PP_3646. MetaNetX (MNX) Equation: MNXR660
- H2O + NAD+ + Phenylacetaldehyde ⇌ 2 H+ + NADH + Phenylacetic acid in the cytosol. Aldehyde dehydrogenase (phenylacetaldehyde, NAD) (EC 1.2.1.5), encoded by PP_1948. BioCyc: META:PHENDEHYD-RXN
MetaNetX (MNX) Equation: MNXR652
KEGG Reaction: R02536
RHEA: 21392;21393;21394;21395
UniPathway Reaction: UCR02536;UER00724
- ATP + CoA + Phenylacetic acid → AMP + Diphosphate + Phenylacetyl-CoA in the cytosol. Phenylacetate-CoA ligase (EC 6.2.1.30), encoded by PP_3279. RHEA: 20956;20957;20958;20959
BioCyc: META:RXN-10819
MetaNetX (MNX) Equation: MNXR4073
KEGG Reaction: R02539
- O2 + H+ + NADPH + Phenylacetyl-CoA → H2O + NADP+ + Ring 1,2-epoxyphenylacetyl-CoA in the cytosol. Ring 1,2-phenylacetyl-CoA epoxidase (NADPH), encoded by PP_0316. MetaNetX (MNX) Equation: MNXR83544
- Ring 1,2-epoxyphenylacetyl-CoA ⇌ 2-oxepin-2(3H)-ylideneacetyl-CoA in the cytosol. Ring 1,2-epoxyphenylacetyl-CoA isomerase (oxepin-CoA forming), encoded by PP_3726. MetaNetX (MNX) Equation: MNXR84104
- 2 H2O + NADP+ + 2-oxepin-2(3H)-ylideneacetyl-CoA → 2 H+ + NADPH + 3-oxo-5,6-dehydrosuberyl-CoA in the cytosol. Oxepin-CoA hydrolase/ 3-oxo-5,6-dehydrosuberyl-CoA semialdehyde dehydrogenase (NADP+), encoded by PP_3000. RHEA: 34875;34876;34877;34878
MetaNetX (MNX) Equation: MNXR63949
BioCyc: META:RXN0-6511
- CoA + 3-oxo-5,6-dehydrosuberyl-CoA → Acetyl-CoA + 2,3-dehydroadipyl-CoA in the cytosol. 3-oxo-5,6-dehydrosuberyl-CoA thiolase (EC 2.3.1.223), encoded by PP_3726. RHEA: 34439;34440;34441;34442
MetaNetX (MNX) Equation: MNXR63950
BioCyc: META:RXN0-6512
- H2O + 2,3-dehydroadipyl-CoA ⇌ (3S)-3-Hydroxyadipyl-CoA in the cytosol. 2,3-dehydroadipyl-CoA hydratase (EC 4.2.1.17), encoded by PP_2047. RHEA: 34863;34864;34865;34866
MetaNetX (MNX) Equation: MNXR63951
BioCyc: META:RXN0-6513
- NAD+ + (3S)-3-Hydroxyadipyl-CoA ⇌ H+ + NADH + 3-Oxoadipyl-CoA in the cytosol. 3-hydroxyadipyl-CoA dehydrogenase (NAD+) (EC 1.1.1.35), no gene assigned. RHEA: 34851;34852;34853;34854
BioCyc: META:RXN0-2044
MetaNetX (MNX) Equation: MNXR60328
KEGG Reaction: R06941
- H2O + Propanal + NADP+ → 2 H+ + NADPH + Propionate (n-C3:0) in the cytosol. Aldehyde dehydrogenase (propanal, NADP), encoded by PP_2487. RHEA: 27918;27919;27920;27921
MetaNetX (MNX) Equation: MNXR659
BioCyc: META:RXN-8946
- D Arabinose ⇌ D-Ribulose in the cytosol. L-fucose isomerase (EC 5.3.1.3), encoded by PP_1626. RHEA: 13849;13850;13851;13852
BioCyc: META:DARABISOM-RXN
MetaNetX (MNX) Equation: MNXR81718
KEGG Reaction: R01577
- H2O + L-Arginine → Ammonium + L-Citrulline in the cytosol. Arginine deiminase (EC 3.5.3.6), encoded by PP_1001. MetaNetX (MNX) Equation: MNXR81722
- H2O + 6pgg c → D-Glucose + D-Glucose 6-phosphate in the cytosol. 6-phospho-beta-glucosidase, no gene assigned. MetaNetX (MNX) Equation: MNXR81810
- H2O + Cyclic diguanosine monophosphate → H+ + 5-Phosphoguanylyl(3->5)guanosine in the cytosol. 3,5-cyclic-nucleotide phosphodiesterase, encoded by PP_0672 or PP_1983 or PP_2165 or PP_2599 or PP_2942 or PP_3319 or PP_3454 or PP_3581. MetaNetX (MNX) Equation: MNXR81889
- Phosphoenolpyruvate + Dihydroxyacetone → Pyruvate + Dihydroxyacetone phosphate in the cytosol. Dihydroxyacetone phosphotransferase (EC 2.7.1.121), encoded by PP_5145 or (PP_0948 and PP_5145). RHEA: 18381;18382;18383;18384
BioCyc: META:2.7.1.121-RXN
MetaNetX (MNX) Equation: MNXR1539
KEGG Reaction: R01012
- D-tartrate → H2O + Oxaloacetate in the cytosol. D(-)-tartrate dehydratase (EC 4.2.1.81), encoded by PP_2341. RHEA: 18289;18290;18291;18292
BioCyc: META:D--TARTRATE-DEHYDRATASE-RXN
MetaNetX (MNX) Equation: MNXR8544
KEGG Reaction: R00340
- H2O + NAD+ + FAD + Butanoyl-CoA → H+ + NADH + FADH2 + Acetoacetyl-CoA in the cytosol. Fatty acid oxidation (Butanoyl-CoA ), encoded by PP_2047. MetaNetX (MNX) Equation: MNXR82741
- H2O + Sucrose 6-phosphate → D-Glucose 6-phosphate + D-Fructose in the cytosol. Beta-fructofuranosidase (EC 3.2.1.26), no gene assigned. MetaNetX (MNX) Equation: MNXR82862
- ATP + D-Fructose → ADP + H+ + D-Fructose 6-phosphate in the cytosol. Hexokinase (D-fructose:ATP) (EC 2.7.1.4), no gene assigned. RHEA: 16125;16126;16127;16128
MetaNetX (MNX) Equation: MNXR79250
KEGG Reaction: R00760
- NAD+ + D-Mannitol 1-phosphate ⇌ H+ + NADH + D-Fructose 6-phosphate in the cytosol. Mannitol-1-phosphate 5-dehydrogenase (EC 1.1.1.17), no gene assigned. MetaNetX (MNX) Equation: MNXR83262
KEGG Reaction: R00758
- D-Mannose 6-phosphate ⇌ D-Fructose 6-phosphate in the cytosol. Mannose-6-phosphate isomerase (EC 5.3.1.8), encoded by PP_0726. RHEA: 12356;12357;12358;12359
KEGG Reaction: R00772
UniPathway Reaction: UCR00772;UER00423
MetaNetX (MNX) Equation: MNXR83276
- NAD+ + D-Sorbitol 6-phosphate ⇌ H+ + NADH + D-Fructose 6-phosphate in the cytosol. Sorbitol-6-phosphate dehydrogenase (EC 1.1.1.140), no gene assigned. BioCyc: META:SORB6PDEHYDROG-RXN
KEGG Reaction: R07133
UniPathway Reaction: UCR07133;UER00783
MetaNetX (MNX) Equation: MNXR84172
- Oxalate + Formyl-CoA ⇌ Formate + Oxalyl-CoA in the cytosol. Formyl-CoA Transferase (EC 2.8.3.16), encoded by PP_0159. BioCyc: META:RXN0-1382
MetaNetX (MNX) Equation: MNXR8463
KEGG Reaction: R07290
RHEA: 16545;16546;16547;16548
UniPathway Reaction: UCR07290;UER00598
- ATP + D-Fructose 1-phosphate → ADP + H+ + D-Fructose 1,6-bisphosphate in the cytosol. Fructose-1-phosphate kinase (EC 2.7.1.56), encoded by PP_0794. MetaNetX (MNX) Equation: MNXR2301
- H2O + Glycerol 2-phosphate → Phosphate + Glycerol in the cytosol. Glycerol-2-phosphate phosphatase (EC 3.1.3.19), encoded by PP_0838. RHEA: 13105;13106;13107;13108
BioCyc: META:GLYCEROL-2-PHOSPHATASE-RXN
MetaNetX (MNX) Equation: MNXR69064
KEGG Reaction: R01043
- D-Glucarate → H2O + 5-Dehydro-4-deoxy-D-glucarate in the cytosol. Glucarate dehydratase (EC 4.2.1.40), encoded by PP_4757. BioCyc: META:GLUCARDEHYDRA-RXN
MetaNetX (MNX) Equation: MNXR2675
KEGG Reaction: R02752
RHEA: 14573;14574;14575;14576
UniPathway Reaction: UCR02752;UER00627
- 5-Dehydro-4-deoxy-D-glucarate → Pyruvate + 2-Hydroxy-3-oxopropanoate in the cytosol. 5-dehydro-4-deoxyglucarate aldolase (EC 4.1.2.20), no gene assigned. BioCyc: META:KDGALDOL-RXN
MetaNetX (MNX) Equation: MNXR2674
KEGG Reaction: R02754
RHEA: 27726;27727;27728;27729
UniPathway Reaction: UCR02754;UER00630
- Hydroxypyruvate ⇌ 2-Hydroxy-3-oxopropanoate in the cytosol. Hydroxypyruvate isomerase (EC 5.3.1.22), encoded by PP_4298. RHEA: 11952;11953;11954;11955
BioCyc: META:RXN0-305
MetaNetX (MNX) Equation: MNXR3014
KEGG Reaction: R01394
- H+ + NADH + 2-Hydroxy-3-oxopropanoate ⇌ NAD+ + (R)-Glycerate in the cytosol. Tartronate semialdehyde reductase (EC 1.1.1.60), encoded by PP_1143 or PP_4299. BioCyc: META:RXN0-5289
BioPath Reaction: RXN00327
MetaNetX (MNX) Equation: MNXR5147
KEGG Reaction: R01745
RHEA: 18845;18846;18847;18848
UniPathway Reaction: UCR01745;UER00973
- NAD+ + Galactitol 1-phosphate ⇌ H+ + NADH + D-Tagatose 6-phosphate in the cytosol. Galactitol-1-phosphate dehydrogenase (EC 1.1.1.251, 1.1.1.), no gene assigned. RHEA: 28106;28107;28108;28109
BioCyc: META:GALACTITOLPDEHYD-RXN
MetaNetX (MNX) Equation: MNXR2713
KEGG Reaction: R05571
- ATP + D-Tagatose 6-phosphate → ADP + H+ + D-Tagatose 1,6-biphosphate in the cytosol. Phosphofructokinase (EC 2.7.1.56), no gene assigned. BioCyc: META:TAGAKIN-RXN
MetaNetX (MNX) Equation: MNXR4173
KEGG Reaction: R03236
RHEA: 12420;12421;12422;12423
UniPathway Reaction: UCR03236;UER00715
- ATP + D-Mannose → ADP + H+ + D-Mannose 6-phosphate in the cytosol. Hexokinase (D-mannose:ATP) (EC 2.7.1.7), no gene assigned. RHEA: 11028;11029;11030;11031
BioCyc: META:MANNKIN-RXN
MetaNetX (MNX) Equation: MNXR2949
KEGG Reaction: R01326
- D-Mannose 1-phosphate ⇌ D-Mannose 6-phosphate in the cytosol. Phosphomannomutase (EC 5.4.2.8), encoded by PP_5288. BioCyc: META:PHOSMANMUT-RXN
MetaNetX (MNX) Equation: MNXR4351
KEGG Reaction: R01818
RHEA: 11140;11141;11142;11143
UniPathway Reaction: UCR01818;UER00424
- H+ + NADH + Hydroxypyruvate → NAD+ + (R)-Glycerate in the cytosol. Hydroxypyruvate reductase (NADH) (EC 1.1.1.81), encoded by PP_0762 or PP_1707 or PP_2533 or PP_4316 or PP_4589. BioCyc: META:GLYCERATE-DEHYDROGENASE-RXN
BioPath Reaction: RXN00734
MetaNetX (MNX) Equation: MNXR2769
KEGG Reaction: R01388
RHEA: 17905;17906;17907;17908
UniPathway Reaction: UCR01388;UER00916;UER00983
- H+ + NADPH + Hydroxypyruvate → NADP+ + (R)-Glycerate in the cytosol. Hydroxypyruvate reductase (NADPH) (EC 1.1.1.81), encoded by PP_2533 or PP_4316 or PP_4589. BioCyc: META:HYDROXYPYRUVATE-REDUCTASE-RXN;META:RXN0-300
MetaNetX (MNX) Equation: MNXR3016
KEGG Reaction: R01392
RHEA: 18657;18658;18659;18660
UniPathway Reaction: UCR01392;UER00984
- NADP+ + Myo-Inositol ⇌ H+ + NADPH + 2-Inosose in the cytosol. Ketoinositol reductase, no gene assigned. MetaNetX (MNX) Equation: MNXR83150
- H2O + Lactose → D-Glucose + D-Galactose in the cytosol. B-galactosidase (EC 3.2.1.23), encoded by PP_1403. RHEA: 10076;10077;10078;10079
MetaNetX (MNX) Equation: MNXR31780
KEGG Reaction: R01100;R06114
- ATP + D-Galactose ⇌ ADP + H+ + Alpha-D-Galactose 1-phosphate in the cytosol. Galactokinase (EC 2.7.1.6), no gene assigned. MetaNetX (MNX) Equation: MNXR32659
- H2O + Lactose → D-Glucose + D-Galactose in the periplasm. B-galactosidase (EC 3.2.1.23), encoded by PP_1403. RHEA: 10076;10077;10078;10079
MetaNetX (MNX) Equation: MNXR31780
KEGG Reaction: R01100;R06114
- NAD+ + D-Malate → NADH + Pyruvate + CO2 in the cytosol. Malate decarboxylating oxidoreductase (decarboxylating) (EC 1.1.1.83), no gene assigned. RHEA: 18365;18366;18367;18368
BioCyc: META:1.1.1.83-RXN
MetaNetX (MNX) Equation: MNXR3382
KEGG Reaction: R00215
- H2O + 2-Phosphoglycolate → Phosphate + Glycolate in the cytosol. Phosphoglycolate phosphatase (EC 3.1.3.18), encoded by PP_0094 or PP_0416 or PP_1907. BioCyc: META:GPH-RXN
MetaNetX (MNX) Equation: MNXR4193
KEGG Reaction: R01334
RHEA: 14369;14370;14371;14372
UniPathway Reaction: UCR01334;UER00834;UER00911
- Alpha-D-Ribose 1-phosphate ⇌ Alpha-D-Ribose 5-phosphate in the cytosol. Phosphopentomutase (EC 5.4.2, 5.4.2.2, 5.4.2.7), encoded by PP_1777. MetaNetX (MNX) Equation: MNXR69773
BioCyc: META:RXN-14456
- O2 + H+ + NADH + Phenylpropanoate → NAD+ + Cis-3-(3-carboxyethyl)-3,5-cyclohexadiene-1,2-diol in the cytosol. Phenylpropanoate Dioxygenase (EC 1.14.12.19), encoded by PP_3175. BioCyc: META:HCAMULTI-RXN
MetaNetX (MNX) Equation: MNXR4410
KEGG Reaction: R06782
RHEA: 20357;20358;20359;20360
UniPathway Reaction: UCR06782;UER00792
- NAD+ + Cis-3-(3-carboxyethyl)-3,5-cyclohexadiene-1,2-diol → H+ + NADH + 3-(2,3-Dihydroxyphenyl)propanoate in the cytosol. 2,3-dihydroxyphenylpropionate dehydrogenase (EC 1.3.1.87), encoded by PP_0738. BioCyc: META:PHENPRODIOLDEHYDROG-RXN
MetaNetX (MNX) Equation: MNXR1582
KEGG Reaction: R06784
RHEA: 25062;25063;25064;25065
UniPathway Reaction: UCR06784;UER00793
- O2 + 3-(2,3-Dihydroxyphenyl)propanoate → H+ + 2-Hydroxy-6-oxonona-2,4-diene-1,9-dioate in the cytosol. 2,3-dihydroxypheylpropionate 1,2-dioxygenase (EC 1.13.11.16), no gene assigned. KEGG Reaction: R04376
UniPathway Reaction: UCR04376;UER00794
MetaNetX (MNX) Equation: MNXR75896
- H2O + 2-Hydroxy-6-oxonona-2,4-diene-1,9-dioate → H+ + Succinate + 2-Oxopent-4-enoate in the cytosol. 2-hydroxy-6-ketonona-2,4-dienedioic acid hydrolase (EC 3.7.1.14), encoded by PP_0553. RHEA: 24789;24790;24791;24792
KEGG Reaction: R02603
UniPathway Reaction: UCR02603;UER00795
MetaNetX (MNX) Equation: MNXR71753
- H2O + 2-Oxopent-4-enoate → 4-Hydroxy-2-oxopentanoate in the cytosol. 2-oxopent-4-enoate hydratase (EC 4.2.1.80), encoded by PP_2652. BioCyc: META:2-OXOPENT-4-ENOATE-HYDRATASE-RXN;META:RXN-13458
BioPath Reaction: RXN00181
MetaNetX (MNX) Equation: MNXR69594
KEGG Reaction: R02601
RHEA: 22580;22581;22582;22583
UniPathway Reaction: UCR02601;UER00796;UER00906
- 4-Hydroxy-2-oxopentanoate → Pyruvate + Acetaldehyde in the cytosol. 4-hydroxy-2-oxopentanoate aldolase (EC 4.1.3.39), encoded by PP_1791. BioCyc: META:MHPELY-RXN
BioPath Reaction: RXN01058
MetaNetX (MNX) Equation: MNXR2997
UniPathway Reaction: UCR00750;UER00797;UER00907
KEGG Reaction: R00750
- H2O + NAD+ + Acetaldehyde → 2 H+ + NADH + Acetate in the cytosol. Aldehyde dehydrogenase (acetaldehyde, NAD) (EC 1.2.1.5), encoded by PP_0545 or PP_1948 or PP_2487 or PP_2589 or PP_2680 or PP_2694 or PP_3443 or PP_3463 or PP_3646 or PP_5258. BioCyc: META:RXN66-3
BioPath Reaction: RXN01270
MetaNetX (MNX) Equation: MNXR657
KEGG Reaction: R00710
RHEA: 25294;25295;25296;25297
UniPathway Reaction: UCR00710;UER00768
- H2O + NADP+ + Acetaldehyde → 2 H+ + NADPH + Acetate in the cytosol. Aldehyde dehydrogenase (acetaldehyde, NADP) (EC 1.2.1.5), encoded by PP_2487 or PP_5372. BioCyc: META:RXN0-3962
BioPath Reaction: RXN00108
MetaNetX (MNX) Equation: MNXR658
RHEA: 25298;25299;25300;25301
KEGG Reaction: R00711
- ATP + Alpha-D-Ribose 1-phosphate → ADP + H+ + D-Ribose 1,5-bisphosphate in the cytosol. Ribose 1-phosphokinase, no gene assigned. RHEA: 29775;29776;29777;29778
MetaNetX (MNX) Equation: MNXR55873
BioCyc: META:RXN0-1402
- ATP + D-Ribose 1,5-bisphosphate → ADP + 5-Phospho-alpha-D-ribose 1-diphosphate in the cytosol. Ribose-1,5-bisphosphokinase (EC 2.7.4.23), encoded by PP_4469. BioCyc: META:RXN0-1401
MetaNetX (MNX) Equation: MNXR69836
KEGG Reaction: R06836
RHEA: 20109;20110;20111;20112
UniPathway Reaction: UCR06836;UER00175
- ATP + D-Ribose → ADP + H+ + Alpha-D-Ribose 5-phosphate in the cytosol. Ribokinase (EC 2.7.1.15), encoded by PP_2458. MetaNetX (MNX) Equation: MNXR69847
- L-Rhamnose ⇌ L-Rhamnulose in the cytosol. L-rhamnose isomerase (EC 5.3.1.14), no gene assigned. RHEA: 23160;23161;23162;23163
KEGG Reaction: R02437
UniPathway Reaction: UCR02437;UER00601
MetaNetX (MNX) Equation: MNXR4630
- ATP + L-Rhamnulose → ADP + H+ + L-Rhamnulose 1-phosphate in the cytosol. Rhamnulokinase (EC 2.7.1.5), no gene assigned. RHEA: 20117;20118;20119;20120
KEGG Reaction: R03014
UniPathway Reaction: UCR03014;UER00602
MetaNetX (MNX) Equation: MNXR4631
- O2 + 2-Oxoglutarate + Taurine → H+ + CO2 + Succinate + Sulfite + Aminoacetaldehyde in the cytosol. Taurine dioxygenase (EC 1.14.11.17), encoded by PP_0169 or PP_0230 or PP_4466. BioCyc: META:RXN0-299
MetaNetX (MNX) Equation: MNXR69939
KEGG Reaction: R05320
RHEA: 15909;15910;15911;15912
UniPathway Reaction: UCR05320;UER00542
- H2O + Alpha,alpha'-Trehalose 6-phosphate → D-Glucose + D-Glucose 6-phosphate in the cytosol. Trehalose-6-phosphate hydrolase (EC 3.2.1.93), encoded by PP_4060. RHEA: 23008;23009;23010;23011
MetaNetX (MNX) Equation: MNXR69995
KEGG Reaction: R00837;R06113
- UDPglucose ⇌ UDPgalactose in the cytosol. UDPglucose 4-epimerase (EC 5.1.3.2), encoded by PP_0501 or PP_1803 or PP_3129 or PP_3206. BioCyc: META:UDPGLUCEPIM-RXN
BioPath Reaction: RXN00692
MetaNetX (MNX) Equation: MNXR70029
RHEA: 22168;22169;22170;22171
KEGG Reaction: R00291
- D-Xylose ⇌ D-Xylulose in the cytosol. Xylose isomerase (EC 5.3.1.5), no gene assigned. RHEA: 22816;22817;22818;22819
BioCyc: META:XYLISOM-RXN
MetaNetX (MNX) Equation: MNXR84422
KEGG Reaction: R01432
- ATP + D-Xylulose → ADP + H+ + D-Xylulose 5-phosphate in the cytosol. Xylulokinase (EC 2.7.1.17), no gene assigned. BioCyc: META:XYLULOKIN-RXN
BioPath Reaction: RXN00396
MetaNetX (MNX) Equation: MNXR84423
KEGG Reaction: R01639
RHEA: 10964;10965;10966;10967
UniPathway Reaction: UCR01639;UER00578
- L-Ribulose 5-phosphate ⇌ D-Xylulose 5-phosphate in the cytosol. L-ribulose-phosphate 4-epimerase (EC 5.1.3.4), encoded by PP_2037. BioCyc: META:RIBULPEPIM-RXN
BioPath Reaction: RXN01491
MetaNetX (MNX) Equation: MNXR4588
KEGG Reaction: R05850
RHEA: 22368;22369;22370;22371
UniPathway Reaction: UCR05850;UER00380;UER00567
- ATP + L-Xylulose → ADP + H+ + L-Xylulose 5-phosphate in the cytosol. L-xylulokinase (EC 2.7.1.53), no gene assigned. BioCyc: META:LYXK-RXN
BioPath Reaction: RXN00586
MetaNetX (MNX) Equation: MNXR5721
RHEA: 18869;18870;18871;18872
KEGG Reaction: R01901
- L-Xylulose 5-phosphate → L-Ribulose 5-phosphate in the cytosol. L-xylulose 5-phosphate 3-epimerase (EC 5.1.3.22), no gene assigned. BioCyc: META:LXULRU5P-RXN
BioPath Reaction: RXN01350
MetaNetX (MNX) Equation: MNXR5347
KEGG Reaction: R03244
RHEA: 18497;18498;18499;18500
UniPathway Reaction: UCR03244;UER00379
- Maltose + Maltotriose → D-Glucose + Maltotetraose in the cytosol. Amylomaltase (maltotriose) (EC 2.4.1.25), encoded by PP_4052. MetaNetX (MNX) Equation: MNXR81670
BioCyc: META:AMYLOMALT-RXN
- Maltose + Maltotetraose → D-Glucose + Maltopentaose in the cytosol. Amylomaltase (maltotetraose) (EC 2.4.1.25), encoded by PP_4052. MetaNetX (MNX) Equation: MNXR81671
BioCyc: META:RXN-14260
- Maltose + Maltopentaose → D-Glucose + Maltohexaose in the cytosol. Amylomaltase (maltopentaose) (EC 2.4.1.25), encoded by PP_4052. MetaNetX (MNX) Equation: MNXR81672
- Maltohexaose + Maltose → D-Glucose + Maltoheptaose in the cytosol. Amylomaltase (maltohexaose) (EC 2.4.1.25), encoded by PP_4052. MetaNetX (MNX) Equation: MNXR81673
- Maltoheptaose → Maltopentaosyltrehalose in the cytosol. Maltooligosyltrehalose synthase (maltoheptaose), encoded by PP_4053. MetaNetX (MNX) Equation: MNXR83407
- H2O + Maltopentaosyltrehalose → Trehalose + Maltopentaose in the cytosol. Maltooligosyltrehalose trehalohydrolase (maltopentaosyltrehalose), encoded by PP_4051. MetaNetX (MNX) Equation: MNXR83402
- Maltopentaose → Maltotriosyltrehalose in the cytosol. Maltooligosyltrehalose synthase (maltopentaose), encoded by PP_4053. MetaNetX (MNX) Equation: MNXR83405
- H2O + Maltotriosyltrehalose → Trehalose + Maltotriose in the cytosol. Maltooligosyltrehalose trehalohydrolase (maltotriosyltrehalose), encoded by PP_4051. MetaNetX (MNX) Equation: MNXR83400
- Trehalose ⇌ Maltose in the cytosol. Maltose trehalose isomerase (EC 5.4.99.16), encoded by PP_4059. BioCyc: META:5.4.99.16-RXN
MetaNetX (MNX) Equation: MNXR3648
RHEA: 15145;15146;15147;15148
KEGG Reaction: R01557;R06218
- Maltohexaose → Maltotetraosyltrehalose in the cytosol. Maltooligosyltrehalose synthase (maltohexaose), encoded by PP_4053. MetaNetX (MNX) Equation: MNXR83406
- H2O + Maltotetraosyltrehalose → Trehalose + Maltotetraose in the cytosol. Maltooligosyltrehalose trehalohydrolase (maltotetraosyltrehalose), encoded by PP_4051. MetaNetX (MNX) Equation: MNXR83401
- Maltotetraose → Maltosyltrehalose in the cytosol. Maltooligosyltrehalose synthase (maltotetraose), encoded by PP_4053. MetaNetX (MNX) Equation: MNXR83404
- H2O + Maltosyltrehalose → Trehalose + Maltose in the cytosol. Maltooligosyltrehalose trehalohydrolase (maltosyltrehalose), encoded by PP_4051. MetaNetX (MNX) Equation: MNXR83399
- H2O + NADP+ + Gamma-glutamyl-gamma-butyraldehyde ⇌ 2 H+ + NADPH + Gamma-glutamyl-gamma aminobutyric acid in the cytosol. Gamma-glutamyl-gamma aminobutyric acid dehydrogenase (EC 1.2.1.-), encoded by PP_1948 or PP_3646. BioCyc: META:RXN0-3922
MetaNetX (MNX) Equation: MNXR2598
KEGG Reaction: R07418
RHEA: 28410;28411;28412;28413
UniPathway Reaction: UCR07418;UER00990
- H2O + Gamma-glutamyl-gamma aminobutyric acid → L-Glutamate + 4-Aminobutanoate in the cytosol. Gamma-glutamyl-gamma-aminobutyric acid hydrolase (EC 3.5.1.94), encoded by PP_5298. BioCyc: META:RXN0-3942
MetaNetX (MNX) Equation: MNXR31549
KEGG Reaction: R07419
RHEA: 19737;19738;19739;19740
UniPathway Reaction: UCR07419;UER00883
- ATP + L-Glutamate + Putrescine → ADP + Phosphate + H+ + Gamma-glutamyl-putrescine in the cytosol. Gamma glutamyl putrescine synthase (EC 6.3.1.11), encoded by PP_4399 or PP_5299. BioCyc: META:RXN0-3901
MetaNetX (MNX) Equation: MNXR33952
KEGG Reaction: R07414
RHEA: 13633;13634;13635;13636
UniPathway Reaction: UCR07414;UER00880
- H2O + O2 + Gamma-glutamyl-putrescine → Hydrogen peroxide + Ammonium + Gamma-glutamyl-gamma-butyraldehyde in the cytosol. Gamma glutamyl putrescine oxidase, encoded by PP_2448. MetaNetX (MNX) Equation: MNXR82990